N-glycan degradation in Staphylococcus epidermidis 12142587
Subsystem of AGORA2 Staphylococcus epidermidis 12142587, a genome-scale metabolic model of Staphylococcus epidermidis 12142587, version 2.01. It holds 3 reactions and 2 genes.

reaction | equation | compartment | EC | gene rule | PMID
ANANBGANANT: CMP-N-acetylneuraminate:alpha-N-acetylneuraminyl-2,3-beta-D-galactoside alpha-2,8-N-acetylneuraminyltransferase | CMP-N-acetyl-beta-neuraminate(2-) + alpha-N-acetylneuraminosyl-(2->3)-beta-D-galactosyl-(1->4)-beta-D-glucosylceramide(1-) <-> CMP + GD3 + H+ | cytosol | - | C775_RS0100085 | -
ANANGAANT: CMP-N-acetylneuraminate:alpha-N-acetylneuraminyl-2,3-beta-D-galactoside alpha-2,8-N-acetylneuraminyltransferase | alpha-N-Acetylneuraminyl-2,3-beta-D-galactosyl-R + CMP-N-acetyl-beta-neuraminate(2-) <-> alpha-N-Acetylneuraminyl-2,8-alpha-N-acetylneuraminyl-2,3-beta-D- galactosyl-R + CMP + H+ | cytosol | - | C775_RS0100085 | -
GAGDGGCGH: D-Galactosyl-N-acetyl-D-galactosaminyl-(N-acetylneuraminyl)-D- galactosyl-D-glucosylceramide galactohydrolase | ganglioside GM1 + H2O <-> N-Acetyl-D-galactosaminyl-1,4-beta-N-acetylneuraminyl-2,3-alpha-D- galactosyl-1,4-beta-D-glucosylceramide + D-Galactose | cytosol | - | C775_RS0103115 | -

Genes: C775_RS0100085, C775_RS0103115